Glutathione metabolism in Escherichia coli (strain 'clone D i2')
Subsystem of Path2Models BMID000000142537, a genome-scale metabolic model of Escherichia coli (strain 'clone D i2'). It holds 19 reactions and 18 genes.
The model assigns no subsystems; reactions are grouped by the KEGG pathway of their KEGG reaction, so a group may be only a fragment of its pathway. Arrows are two-way because the pipeline did not curate directions.

- H(+) + 6-O-phosphono-D-glucono-1,5-lactone + NADPH <-> NADP(+) + beta-D-glucose 6-phosphate(2-) in the intracellular. D-glucose-6-phosphate:NADP+ 1-oxidoreductase (EC 1.1.1.49), encoded by i02_2081.
- CO(2) + D-ribulose 5-phosphate(2-) + NADPH <-> 6-phosphonatooxy-D-gluconate + NADP(+) in the intracellular. 6-phospho-D-gluconate:NADP+ 2-oxidoreductase (decarboxylating) (EC 1.1.1.-, 1.1.1.44), encoded by i02_2356.
- CO(2) + 2-oxoglutarate + NADPH <-> NADP(+) + isocitrate(3-) in the intracellular. Isocitrate:NADP+ oxidoreductase (decarboxylating) (EC 1.1.1.42), encoded by i02_1359.
- H(+) + glutathione disulfide(2-) + NADPH <-> NADP(+) + 2 glutathione in the intracellular. glutathione:NADP+ oxidoreductase (EC 1.6.4.2, 1.8.1.7), encoded by i02_3968.
- hydrogen peroxide + 2 glutathione <-> glutathione disulfide(2-) + 2 H2O in the intracellular. glutathione:hydrogen-peroxide oxidoreductase (EC 1.11.1.9), encoded by i02_1928.
- H(+) + glutathione + ADP + phosphate <-> glycine + ATP + L-gamma-glutamyl-L-cysteinate(1-) in the intracellular. gamma-L-glutamyl-L-cysteine:glycine ligase (ADP-forming) (EC 6.3.2.3), encoded by i02_3251.
- H(+) + L-gamma-glutamyl-L-cysteinate(1-) + ADP + phosphate <-> ATP + L-cysteine zwitterion + L-glutamate in the intracellular. L-glutamate:L-cysteine gamma-ligase (ADP-forming) (EC 6.3.2.2), encoded by i02_2975.
- H2O + L-cysteinylglycine <-> glycine + L-cysteine zwitterion in the intracellular. L-cysteinylglycine dipeptidase (EC 3.4.11.1, 3.4.11.2, 3.4.11.23, 3.4.13.-, 3.4.13.18, 3.4.13.3), encoded by i02_0983 or i02_4864 or i02_2843 or i02_0362.
- H2O + R-S-Cysteinylglycine <-> S-alkyl-L-cysteine + glycine in the intracellular. R04951 (EC 3.4.11.1, 3.4.11.2, 3.4.11.23, 3.4.13.-), encoded by i02_0983 or i02_4864 or i02_2843 or i02_0362.
- H2O + R-S-Glutathione <-> H(+) + R-S-Cysteinylglycine + L-glutamate in the intracellular. (5-Glutamyl)-peptide:amino-acid 5-glutamyltransferase (EC 2.3.2.2), encoded by i02_3906.
- H2O + glutathione <-> L-cysteinylglycine + L-glutamate in the intracellular. glutathione gamma-glutamylaminopeptidase (EC 2.3.2.2, 3.4.11.4, 3.4.19.13), encoded by i02_3906.
- H(+) + an L-amino acid + glutathione <-> 5-L-glutamyl amino acid + L-cysteinylglycine in the intracellular. glutathione:L-amino-acid 5-glutamyltransferase (EC 2.3.2.2), encoded by i02_3906.
- hexyl group + R-S-Glutathione <-> glutathione + RX in the intracellular. RX:glutathione R-transferase (EC 2.5.1.18), encoded by i02_1849 or i02_2643.
- H(+) + glutathionylspermidinium(2+) + ADP + phosphate <-> spermidine(3+) + ATP + glutathione in the intracellular. gamma-L-glutamyl-L-cysteinyl-glycine:spermidine ligase (ADP-forming) (EC 6.3.1.8, 6.3.1.9), encoded by i02_3416.
- spermidine(3+) + glutathione <-> glutathionylspermidinium(2+) + H2O in the intracellular. gamma-L-glutamyl-L-cysteinyl-glycine:spermidine amidase (EC 3.5.1.-, 3.5.1.78), encoded by i02_3416.
- H(+) + spermidine(3+) + 5'-S-methyl-5'-thioadenosine <-> putrescine + S-adenosylmethioninaminium in the intracellular. S-adenosylmethioninamine:putrescine 3-aminopropyltransferase (EC 2.5.1.16), encoded by i02_0137.
- H(+) + 5'-S-methyl-5'-thioadenosine + spermine(4+) <-> spermidine(3+) + S-adenosylmethioninaminium in the intracellular. S-adenosylmethioninamine:spermidine 3-aminopropyltransferase (EC 2.5.1.16, 2.5.1.22), encoded by i02_0137.
- H(+) + 5'-S-methyl-5'-thioadenosine + aminopropylcadaverine <-> S-adenosylmethioninaminium + cadaverine in the intracellular. S-adenosylmethioninamine:cadaverine 3-aminopropyltransferase (EC 2.5.1.16), encoded by i02_0137.
- H(+) + L-ornithinium(1+) <-> putrescine + CO(2) in the intracellular. L-ornithine carboxy-lyase (putrescine-forming) (EC 4.1.1.17), encoded by i02_0746 or i02_3270.

Genes: i02_2356, i02_2081, i02_0137, i02_0746, i02_3270, i02_0983, i02_4864, i02_2843, i02_0362, i02_3906, i02_1928, i02_1359, i02_3251, i02_2975, i02_1849, i02_2643, i02_3416, i02_3968